KBase model GCF_000016545.1: Valine, leucine and isoleucine biosynthesis
Organism: Caldicellulosiruptor saccharolyticus DSM 8903
9 reactions and 6 genes.
The model file names no subsystems; reactions are grouped by the subsystem or pathway that their identifiers have in BiGG, VMH, KEGG or MetaCyc, so a group may be only a fragment of its pathway.

1. (S)-2-Aceto-2-hydroxybutanoate:NADP+ oxidoreductase (isomerizing) (rxn03436_c0), EC 1.1.1.86, 5.4.99.3
   2-Aceto-2-hydroxybutanoate ⇌ (R)-3-Hydroxy-3-methyl-2-oxopentanoate  (cytosol)
   Genes: CSAC_RS05775
   KEGG R05069

2. (R)-2,3-Dihydroxy-3-methylpentanoate:NADP+ oxidoreductase (isomerizing) (rxn03435_c0), EC 1.1.1.86
   NADP + 2,3-Dihydroxy-3-methylvalerate ⇌ NADPH + H+ + (R)-3-Hydroxy-3-methyl-2-oxopentanoate  (cytosol)
   Genes: CSAC_RS05775
   KEGG R05068

3. 3-Isopropylmalate hydro-lyase (rxn02811_c0), EC 4.2.1.33
   3-Isopropylmalate ⇌ H2O + 2-Isopropylmaleate  (cytosol)
   Genes: CSAC_RS06740 or CSAC_RS06735 or (CSAC_RS06735 and CSAC_RS06740)
   KEGG R04001

4. 2-Isopropylmalate hydro-lyase (rxn02789_c0), EC 4.2.1.33
   2-Isopropylmalate ⇌ H2O + 2-Isopropylmaleate  (cytosol)
   Genes: CSAC_RS06740 or CSAC_RS06735 or (CSAC_RS06735 and CSAC_RS06740)
   KEGG R03968

5. 3-Isopropylmalate:NAD+ oxidoreductase (rxn03062_c0), EC 1.1.1.85
   NAD + 3-Isopropylmalate ⇌ NADH + H+ + 2-isopropyl-3-oxosuccinate  (cytosol)
   Genes: CSAC_RS06745
   KEGG R04426

6. (R)-2,3-Dihydroxy-3-methylpentanoate hydro-lyase (rxn03437_c0), EC 4.2.1.9
   2,3-Dihydroxy-3-methylvalerate → H2O + 3MOP  (cytosol)
   Genes: CSAC_RS04225
   KEGG R05070

7. (R)-2,3-Dihydroxy-3-methylbutanoate:NADP+ oxidoreductase (isomerizing) (rxn03068_c0), EC 1.1.1.86
   NADP + 2,3-Dihydroxy-isovalerate ⇌ NADPH + H+ + 2-Oxo-3-hydroxyisovalerate  (cytosol)
   Genes: CSAC_RS05775
   KEGG R04440

8. L-Valine:pyruvate aminotransferase (rxn00904_c0), EC 2.6.1.66
   Pyruvate + L-Valine → L-Alanine + 3-Methyl-2-oxobutanoate  (cytosol)
   KEGG R01215

9. acetyl-CoA:3-methyl-2-oxobutanoate C-acetyltransferase (thioester-hydrolysing, carboxymethyl-forming) (rxn00902_c0), EC 2.3.3.13, 4.1.3.12
   H2O + Acetyl-CoA + 3-Methyl-2-oxobutanoate → CoA + H+ + 2-Isopropylmalate  (cytosol)
   Genes: CSAC_RS05780
   KEGG R01213

Genes: CSAC_RS05780, CSAC_RS05775, CSAC_RS06740, CSAC_RS06735, CSAC_RS06745, CSAC_RS04225